One subsystem of AGORA2 Escherichia coli KTE38, a genome-scale metabolic model of Escherichia coli KTE38, version 2.01: 6 reactions and 2 genes.

- Cholate + NAD+ ⇌ 3alpha,12alpha-Dihydroxy-7-oxo-5beta-cholanate + H+ + NADH in the cytosol. 7-alpha-hydroxysteroid dehydrogenase, no gene assigned.
- Cholate [periplasm] + NAD+ [cytosol] ⇌ 3alpha,12alpha-Dihydroxy-7-oxo-5beta-cholanate [periplasm] + H+ [cytosol] + NADH [cytosol]. 7-alpha hydroxysteroid dehydrogenase, NAD+ dependent, cholate specific, periplasmatic, no gene assigned.
- chenodeoxycholate [periplasm] + NAD+ [cytosol] ⇌ 7-Dehydrochenodeoxycholate [periplasm] + H+ [cytosol] + NADH [cytosol]. 7-alpha hydroxysteroid dehydrogenase, NAD+ dependent, chenodeoxycholate specific, periplasmatic, no gene assigned.
- Glycodeoxycholic Acid + H2O → deoxycholic acid + Glycine + H+ in the periplasm. Glycodeoxycholate hydrolysis by bile salt hydrolase (EC 3.5.1.24), periplasmatic, no gene assigned.
- 3alpha,7alpha,12alpha,24-Tetrahydroxy-5beta-cholestanoyl-CoA + NAD+ ⇌ 3alpha,7alpha,12alpha-trihydroxy-24-oxo-5beta-cholestan-26-oyl-CoA(4-) + H+ + NADH in the cytosol. rxn03289, encoded by WG7_RS21785 or WG7_RS05255.
- H2O + Taurodeoxycholic acid → deoxycholic acid + Taurine in the periplasm. Taurodeoxycholate hydrolysis by bile salt hydrolase (EC 3.5.1.24), periplasmatic, no gene assigned.

Genes: WG7_RS21785, WG7_RS05255

Subsystem: Bile acid metabolism